A KEGG organism pathway
Organism: Chiloscyllium plagiosum (whitespotted bambooshark) (Eukaryotes > Animals > other Vertebrates > Cartilaginous fishes)
Derived from the reference map by orthology, which does not show that the pathway is active here.

[Reaction sequence 1]
(1) beta-D-Glucose 6-phosphate => D-Glucono-1,5-lactone 6-phosphate. beta-D-Glucose 6-phosphate + NADP+ <=> D-Glucono-1,5-lactone 6-phosphate + NADPH + H+ (R02736, EC 1.1.1.363, 1.1.1.49). Catalysed by glucose-6-phosphate 1-dehydrogenase: g6pd (122546484); hexose-6-phosphate dehydrogenase: h6pd (122540427). Alternatively: beta-D-Glucose 6-phosphate + NAD+ <=> D-Glucono-1,5-lactone 6-phosphate + NADH + H+ (R10907, EC 1.1.1.363). Catalysed by glucose-6-phosphate 1-dehydrogenase: g6pd.
(2) D-Glucono-1,5-lactone 6-phosphate => 6-Phospho-D-gluconate. D-Glucono-1,5-lactone 6-phosphate + H2O <=> 6-Phospho-D-gluconate (R02035, EC 3.1.1.31). Catalysed by 6-phosphogluconolactonase: pgls (122552279); hexose-6-phosphate dehydrogenase: h6pd.
(3) 6-Phospho-D-gluconate => D-Ribulose 5-phosphate. 6-Phospho-D-gluconate + NADP+ <=> D-Ribulose 5-phosphate + CO2 + NADPH + H+ (R01528, EC 1.1.1.44). Catalysed by 6-phosphogluconate dehydrogenase: pgd (122540442). Alternatively: 6-Phospho-D-gluconate + NAD+ <=> D-Ribulose 5-phosphate + CO2 + NADH + H+ (R10221, EC 1.1.1.343). Catalysed by 6-phosphogluconate dehydrogenase: pgd.
(4) D-Ribulose 5-phosphate <=> D-Xylulose 5-phosphate (R01529, EC 5.1.3.1). Catalysed by ribulose-phosphate 3-epimerase: rpe (122551469).
(5) From the product of step 3: D-Ribulose 5-phosphate <=> D-Ribose 5-phosphate. D-Ribose 5-phosphate <=> D-Ribulose 5-phosphate (R01056, EC 5.3.1.6). Catalysed by ribose 5-phosphate isomerase A: 122550443, rpia (122554198).
(6) D-Ribose 5-phosphate + D-Xylulose 5-phosphate <=> Sedoheptulose 7-phosphate + D-Glyceraldehyde 3-phosphate. Sedoheptulose 7-phosphate + D-Glyceraldehyde 3-phosphate <=> D-Ribose 5-phosphate + D-Xylulose 5-phosphate (R01641, EC 2.2.1.1). Catalysed by transketolase: 122558998.
(7) Sedoheptulose 7-phosphate + D-Glyceraldehyde 3-phosphate <=> D-Erythrose 4-phosphate + D-Fructose 6-phosphate (R08575, EC 2.2.1.2). Catalysed by transaldolase: taldo1 (122557861).
(8) D-Erythrose 4-phosphate + D-Xylulose 5-phosphate <=> D-Fructose 6-phosphate + D-Glyceraldehyde 3-phosphate. D-Fructose 6-phosphate + D-Glyceraldehyde 3-phosphate <=> D-Erythrose 4-phosphate + D-Xylulose 5-phosphate (R01067, EC 2.2.1.1). Catalysed by transketolase: 122558998.
(9) D-Fructose 6-phosphate <=> alpha-D-Glucose 6-phosphate. alpha-D-Glucose 6-phosphate <=> D-Fructose 6-phosphate (R13199, EC 5.3.1.9). Catalysed by glucose-6-phosphate isomerase: gpib (122558199).
(10) alpha-D-Glucose 6-phosphate <=> beta-D-Glucose 6-phosphate (R02739, EC 5.3.1.9). Catalysed by glucose-6-phosphate isomerase: gpib.

[Reaction sequence 2]
(1) Oxaloacetate + Acetyl-CoA <=> Citrate. Citrate + CoA <=> Acetyl-CoA + H2O + Oxaloacetate (R00351, EC 2.3.3.1). Catalysed by citrate synthase: cs (122543266).
(2) Citrate => Isocitrate. Citrate <=> cis-Aconitate + H2O (R01325, EC 4.2.1.3). Catalysed by aconitate hydratase: aco2 (122542288), aco1 (122562977). Then: Isocitrate <=> cis-Aconitate + H2O (R01900, EC 4.2.1.3). Catalysed by aconitate hydratase: aco2, aco1. Alternatively: Citrate <=> Isocitrate (R01324, EC 4.2.1.3). Catalysed by aconitate hydratase: aco2, aco1.
(3) Isocitrate => 2-Oxoglutarate. Isocitrate + NADP+ <=> Oxalosuccinate + NADPH + H+ (R01899, EC 1.1.1.42). Catalysed by isocitrate dehydrogenase: idh2 (122541068), idh1 (122551326), 122558882. Then: Oxalosuccinate <=> 2-Oxoglutarate + CO2 (R00268, EC 1.1.1.42). Catalysed by isocitrate dehydrogenase: idh2, idh1, 122558882. Alternatively: Isocitrate + NADP+ <=> 2-Oxoglutarate + CO2 + NADPH + H+ (R00267, EC 1.1.1.42). Catalysed by isocitrate dehydrogenase: idh2, idh1, 122558882. Alternatively: Isocitrate + NAD+ <=> 2-Oxoglutarate + CO2 + NADH + H+ (R00709, EC 1.1.1.41). Catalysed by isocitrate dehydrogenase (NAD+): idh3a (122542450), idh3g (122547735), idh3b (122549980).

[Reaction sequence 3]
(1) Glycine + Lipoylprotein <=> [Protein]-S8-aminomethyldihydrolipoyllysine + CO2 (R03425, EC 1.4.4.2). Catalysed by glycine cleavage system P protein (glycine dehydrogenase): gldc (122562304).
(2) [Protein]-S8-aminomethyldihydrolipoyllysine + Tetrahydrofolate <=> Dihydrolipoylprotein + 5,10-Methylenetetrahydrofolate + Ammonia (R04125, EC 2.1.2.10). Catalysed by glycine cleavage system T protein (aminomethyltransferase): amt (122559156).
(3) Dihydrolipoylprotein => Lipoylprotein. Dihydrolipoylprotein + NAD+ <=> Lipoylprotein + NADH + H+ (R03815, EC 1.8.1.4). Catalysed by dihydrolipoyl dehydrogenase: dld (122563780).
(4) From the substrate of step 2: Glycine + Tetrahydrofolate => Ammonia + 5,10-Methylenetetrahydrofolate. Glycine + Tetrahydrofolate + NAD+ <=> 5,10-Methylenetetrahydrofolate + Ammonia + CO2 + NADH + H+ (R01221, EC 1.4.1.27). Catalysed by glycine cleavage system P protein (glycine dehydrogenase): gldc; dihydrolipoyl dehydrogenase: dld; glycine cleavage system T protein (aminomethyltransferase): amt; glycine cleavage system H protein: 122558275.

[Reaction sequence 4]
(1) 3-Phospho-D-glycerate => 3-Phosphonooxypyruvate. 3-Phospho-D-glycerate + NAD+ <=> 3-Phosphonooxypyruvate + NADH + H+ (R01513, EC 1.1.1.95). Catalysed by D-3-phosphoglycerate dehydrogenase / 2-oxoglutarate reductase: phgdh (122551579).
(2) 3-Phosphonooxypyruvate => O-Phospho-L-serine. O-Phospho-L-serine + 2-Oxoglutarate <=> 3-Phosphonooxypyruvate + L-Glutamate (R04173, EC 2.6.1.52). Catalysed by phosphoserine aminotransferase: psat1 (122561147).
(3) O-Phospho-L-serine => L-Serine. O-Phospho-L-serine + H2O <=> L-Serine + Orthophosphate (R00582, EC 3.1.3.3). Catalysed by phosphoserine phosphatase: psph (122564088).

[Reaction sequence 5]
(1) Propanoyl-CoA => (S)-Methylmalonyl-CoA. ATP + Propanoyl-CoA + HCO3- <=> ADP + Orthophosphate + (S)-Methylmalonyl-CoA (R01859, EC 6.4.1.3). Catalysed by propionyl-CoA carboxylase alpha subunit: pcca (122550493); propionyl-CoA carboxylase beta subunit: pccb (122555798).
(2) (S)-Methylmalonyl-CoA => (R)-Methylmalonyl-CoA. (R)-Methylmalonyl-CoA <=> (S)-Methylmalonyl-CoA (R02765, EC 5.1.99.1). Catalysed by methylmalonyl-CoA/ethylmalonyl-CoA epimerase: mcee (122562990).
(3) (R)-Methylmalonyl-CoA <=> Succinyl-CoA (R00833, EC 5.4.99.2). Catalysed by methylmalonyl-CoA mutase: mmut (122548688).

[Reaction sequence 6 (genes listed for only part of it)]
(1) alpha-D-Glucose => alpha-D-Glucose 6-phosphate. ATP + alpha-D-Glucose <=> ADP + alpha-D-Glucose 6-phosphate (R01786, EC 2.7.1.1, 2.7.1.2). Catalysed by hexokinase: 122542992, hk1 (122544107), 122544108, 122556769; glucokinase: gck (122543099). Alternatively: alpha-D-Glucose + ADP <=> alpha-D-Glucose 6-phosphate + AMP (R09085, EC 2.7.1.147). Catalysed by ADP-dependent glucokinase: adpgk2 (122552691).
(2) alpha-D-Glucose 6-phosphate <=> D-Fructose 6-phosphate. Reaction R13199 (gpib), as in step 9 of reaction sequence 1.
(3) D-Fructose 6-phosphate => D-Fructose 1,6-bisphosphate. ATP + D-Fructose 6-phosphate <=> ADP + D-Fructose 1,6-bisphosphate (R00756, EC 2.7.1.11). Catalysed by 6-phosphofructokinase 1: pfkpb (122550092), 122551432.
(4) D-Fructose 1,6-bisphosphate <=> Glycerone phosphate + D-Glyceraldehyde 3-phosphate (R01068, EC 4.1.2.13). Catalysed by fructose-bisphosphate aldolase, class I: aldocb (122563882).
(5) Glycerone phosphate <=> D-Glyceraldehyde 3-phosphate. Reaction R01015. No gene is listed for this step.
(6) D-Glyceraldehyde 3-phosphate <=> 3-Phospho-D-glyceroyl phosphate. Reaction R01061 or R01063. No gene is listed for this step.
(7) 3-Phospho-D-glyceroyl phosphate <=> 3-Phospho-D-glycerate. ATP + 3-Phospho-D-glycerate <=> ADP + 3-Phospho-D-glyceroyl phosphate (R01512, EC 2.7.2.3). Catalysed by phosphoglycerate kinase: pgk1 (122557339).
(8) 3-Phospho-D-glycerate <=> 2-Phospho-D-glycerate. 2-Phospho-D-glycerate <=> 3-Phospho-D-glycerate (R01518, EC 5.4.2.11). Catalysed by 2,3-bisphosphoglycerate-dependent phosphoglycerate mutase: 122545661, 122548262, 122561410.
(9) 2-Phospho-D-glycerate <=> Phosphoenolpyruvate. 2-Phospho-D-glycerate <=> Phosphoenolpyruvate + H2O (R00658, EC 4.2.1.11). Catalysed by enolase 1/2/3: eno1a (122540421), 122543410; enolase 4: eno4 (122561222).
(10) Phosphoenolpyruvate => Pyruvate. ATP + Pyruvate <=> ADP + Phosphoenolpyruvate (R00200, EC 2.7.1.40). Catalysed by pyruvate kinase: pkma (122542473).

[Reaction sequence 7]
(1) Acetyl-CoA + Oxaloacetate <=> Citrate. Reaction R00351 (cs), as in step 1 of reaction sequence 2.
(2) Citrate => Isocitrate. Reaction R01325 (aco2, aco1), as in step 2 of reaction sequence 2. Then: Reaction R01900 (aco2, aco1), as in step 2 of reaction sequence 2. Alternatively: Reaction R01324 (aco2, aco1), as in step 2 of reaction sequence 2.
(3) Isocitrate => 2-Oxoglutarate. Reaction R01899 (idh2, idh1, 122558882), as in step 3 of reaction sequence 2. Then: Reaction R00268 (idh2, idh1, 122558882), as in step 3 of reaction sequence 2. Alternatively: Reaction R00267 (idh2, idh1, 122558882), as in step 3 of reaction sequence 2. Alternatively: Reaction R00709 (idh3a, idh3g, idh3b), as in step 3 of reaction sequence 2.
(4) 2-Oxoglutarate + Enzyme N6-(lipoyl)lysine => [Dihydrolipoyllysine-residue succinyltransferase] S-succinyldihydrolipoyllysine. 2-Oxoglutarate + Thiamin diphosphate <=> 3-Carboxy-1-hydroxypropyl-ThPP + CO2 (R00621, EC 1.2.4.2). Catalysed by 2-oxoglutarate dehydrogenase E1 component: ogdhl (122541876), 122547926. Then: 3-Carboxy-1-hydroxypropyl-ThPP + Enzyme N6-(lipoyl)lysine <=> [Dihydrolipoyllysine-residue succinyltransferase] S-succinyldihydrolipoyllysine + Thiamin diphosphate (R03316, EC 1.2.4.2). Catalysed by 2-oxoglutarate dehydrogenase E1 component: ogdhl, 122547926. Alternatively: 2-Oxoglutarate + Enzyme N6-(lipoyl)lysine <=> [Dihydrolipoyllysine-residue succinyltransferase] S-succinyldihydrolipoyllysine + CO2 (R01700, EC 1.2.4.2). Catalysed by 2-oxoglutarate dehydrogenase E1 component: ogdhl, 122547926.
(5) [Dihydrolipoyllysine-residue succinyltransferase] S-succinyldihydrolipoyllysine => Succinyl-CoA + Enzyme N6-(dihydrolipoyl)lysine. Succinyl-CoA + Enzyme N6-(dihydrolipoyl)lysine <=> CoA + [Dihydrolipoyllysine-residue succinyltransferase] S-succinyldihydrolipoyllysine (R02570, EC 2.3.1.61). Catalysed by 2-oxoglutarate dehydrogenase E2 component (dihydrolipoamide succinyltransferase): dlst (122553400).
(6) Enzyme N6-(dihydrolipoyl)lysine => Enzyme N6-(lipoyl)lysine. Enzyme N6-(dihydrolipoyl)lysine + NAD+ <=> Enzyme N6-(lipoyl)lysine + NADH + H+ (R07618, EC 1.8.1.4). Catalysed by dihydrolipoyl dehydrogenase: dld.
(7) Succinyl-CoA <=> Succinate. GTP + Succinate + CoA <=> GDP + Orthophosphate + Succinyl-CoA (R00432, EC 6.2.1.4). Catalysed by succinyl-CoA synthetase alpha subunit: suclg1 (122554286); succinyl-CoA synthetase beta subunit: 122554937, 122557126, suclg2 (122559071). Alternatively: ITP + Succinate + CoA <=> IDP + Orthophosphate + Succinyl-CoA (R00727, EC 6.2.1.4). Catalysed by succinyl-CoA synthetase alpha subunit: suclg1; succinyl-CoA synthetase beta subunit: 122554937, 122557126, suclg2.
(8) Succinate <=> Fumarate. Quinone + Succinate <=> Hydroquinone + Fumarate (R02164, EC 1.3.5.1). Catalysed by succinate dehydrogenase (ubiquinone) flavoprotein subunit: sdha (122549321); succinate dehydrogenase (ubiquinone) iron-sulfur subunit: sdhb (122540256).
(9) Fumarate <=> (S)-Malate. (S)-Malate <=> Fumarate + H2O (R01082, EC 4.2.1.2). Catalysed by fumarate hydratase, class II: fh (122552702).
(10) (S)-Malate <=> Oxaloacetate. (S)-Malate + NAD+ <=> Oxaloacetate + NADH + H+ (R00342, EC 1.1.1.37). Catalysed by malate dehydrogenase: 122543869, 122553139; malate dehydrogenase: mdh2 (122564157).

[Reaction sequence 8 (genes listed for only part of it)]
(1) CO2 + D-Ribulose 1,5-bisphosphate => 3-Phospho-D-glycerate. Reaction R00024. No gene is listed for this step.
(2) 3-Phospho-D-glycerate <=> 3-Phospho-D-glyceroyl phosphate. Reaction R01512 (pgk1), as in step 7 of reaction sequence 6.
(3) 3-Phospho-D-glyceroyl phosphate <=> D-Glyceraldehyde 3-phosphate. Reaction R01061 or R01063. No gene is listed for this step.
(4) D-Glyceraldehyde 3-phosphate <=> Glycerone phosphate. Reaction R01015. No gene is listed for this step.
(5) D-Glyceraldehyde 3-phosphate + Glycerone phosphate <=> D-Fructose 1,6-bisphosphate. Reaction R01068 (aldocb), as in step 4 of reaction sequence 6.
(6) D-Fructose 1,6-bisphosphate => D-Fructose 6-phosphate. D-Fructose 1,6-bisphosphate + H2O <=> D-Fructose 6-phosphate + Orthophosphate (R00762, EC 3.1.3.11). Catalysed by fructose-1,6-bisphosphatase I: fbp1a (122561573), 122561580.
(7) D-Fructose 6-phosphate + D-Glyceraldehyde 3-phosphate <=> D-Erythrose 4-phosphate + D-Xylulose 5-phosphate. Reaction R01067 (122558998), as in step 8 of reaction sequence 1.
(8) D-Erythrose 4-phosphate + Glycerone phosphate => Sedoheptulose 1,7-bisphosphate. Sedoheptulose 1,7-bisphosphate <=> Glycerone phosphate + D-Erythrose 4-phosphate (R01829, EC 4.1.2.13). Catalysed by fructose-bisphosphate aldolase, class I: aldocb.
(9) From the product of step 7: D-Erythrose 4-phosphate + D-Fructose 6-phosphate <=> Sedoheptulose 7-phosphate + D-Glyceraldehyde 3-phosphate. Reaction R08575 (taldo1), as in step 7 of reaction sequence 1.
(10) From the product of step 8: Sedoheptulose 1,7-bisphosphate => Sedoheptulose 7-phosphate. Reaction R01845. No gene is listed for this step.
(11) Sedoheptulose 7-phosphate + D-Glyceraldehyde 3-phosphate <=> D-Ribose 5-phosphate + D-Xylulose 5-phosphate. Reaction R01641 (122558998), as in step 6 of reaction sequence 1.
(12) D-Ribose 5-phosphate <=> D-Ribulose 5-phosphate. Reaction R01056 (122550443, rpia), as in step 5 of reaction sequence 1.
(13) From the product of step 11: D-Xylulose 5-phosphate <=> D-Ribulose 5-phosphate. Reaction R01529 (rpe), as in step 4 of reaction sequence 1.
(14) D-Ribulose 5-phosphate => D-Ribulose 1,5-bisphosphate. Reaction R01523. No gene is listed for this step.

[Reaction sequence 9 (genes listed for only part of it)]
(1) D-Ribulose 1,5-bisphosphate => 2-Phosphoglycolate + 3-Phospho-D-glycerate. Reaction R03140. No gene is listed for this step.
(2) 2-Phosphoglycolate => Glycolate. 2-Phosphoglycolate + H2O <=> Glycolate + Orthophosphate (R01334, EC 3.1.3.18). Catalysed by phosphoglycolate phosphatase: pgp (122560399).
(3) Glycolate + Oxygen <=> Glyoxylate + Hydrogen peroxide (R00475, EC 1.1.3.15). Catalysed by (S)-2-hydroxy-acid oxidase: hao1 (122553082), hao2 (122555201), 122557116.
(4) Hydrogen peroxide => Oxygen. 2 Hydrogen peroxide <=> Oxygen + 2 H2O (R00009, EC 1.11.1.6). Catalysed by catalase: cat (122557959).
(5) From the product of step 3: Glyoxylate + L-Glutamate => 2-Oxoglutarate + Glycine. Glycine + 2-Oxoglutarate <=> Glyoxylate + L-Glutamate (R00372, EC 2.6.1.44). Catalysed by alanine-glyoxylate transaminase / serine-glyoxylate transaminase / serine-pyruvate transaminase: agxta (122555744).
* Alternative to step 5: Glyoxylate => Glycine. L-Alanine + Glyoxylate <=> Pyruvate + Glycine (R00369, EC 2.6.1.44). Catalysed by alanine-glyoxylate transaminase / serine-glyoxylate transaminase / serine-pyruvate transaminase: agxta.
(6) Glycine => L-Serine. 5,10-Methylenetetrahydrofolate + Glycine + H2O <=> Tetrahydrofolate + L-Serine (R00945, EC 2.1.2.1). Catalysed by glycine hydroxymethyltransferase: shmt1 (122560776).
(7) L-Serine + Glyoxylate <=> Hydroxypyruvate + Glycine (R00588, EC 2.6.1.45). Catalysed by alanine-glyoxylate transaminase / serine-glyoxylate transaminase / serine-pyruvate transaminase: agxta.
(8) Hydroxypyruvate => D-Glycerate. Reaction R01388 or R01392. No gene is listed for this step.
(9) D-Glycerate => 3-Phospho-D-glycerate. Reaction R01514. No gene is listed for this step.
(10) From the product of step 7: Glycine => Ammonia. Reaction R01221 (gldc, dld, amt, 122558275), as in step 4 of reaction sequence 3.

[Reaction sequence 10 (genes listed for only part of it)]
(1) Propanoyl-CoA => Propenoyl-CoA. Electron-transferring flavoprotein + Propanoyl-CoA <=> Reduced electron-transferring flavoprotein + Propenoyl-CoA (R04432, EC 1.3.8.1). Catalysed by butyryl-CoA dehydrogenase: acads (122562770). Alternatively: Propanoyl-CoA + Oxygen <=> Propenoyl-CoA + Hydrogen peroxide (R12356, EC 1.3.3.6). Catalysed by acyl-CoA oxidase: acox3 (122554141), acox1 (122561979).
(2) Propenoyl-CoA => 3-Hydroxypropionyl-CoA. 3-Hydroxypropionyl-CoA <=> Propenoyl-CoA + H2O (R03045, EC 4.2.1.17). Catalysed by enoyl-CoA hydratase: echs1 (122541833).
(3) 3-Hydroxypropionyl-CoA => 3-Hydroxypropanoate. 3-Hydroxypropanoate + CoA <=> 3-Hydroxypropionyl-CoA + H2O (R03158, EC 3.1.2.4). Catalysed by 3-hydroxyisobutyryl-CoA hydrolase: hibch (122551248).
(4) 3-Hydroxypropanoate => 3-Oxopropanoate. Reaction R01608. No gene is listed for this step.
(5) 3-Oxopropanoate => Acetyl-CoA. 3-Oxopropanoate + CoA + NAD+ <=> Acetyl-CoA + CO2 + NADH + H+ (R00705, EC 1.2.1.18, 1.2.1.27). Catalysed by malonate-semialdehyde dehydrogenase (acetylating) / methylmalonate-semialdehyde dehydrogenase: aldh6a1 (122548285). Alternatively: 3-Oxopropanoate + CoA + NADP+ <=> Acetyl-CoA + CO2 + NADPH + H+ (R00706, EC 1.2.1.18). Catalysed by malonate-semialdehyde dehydrogenase (acetylating) / methylmalonate-semialdehyde dehydrogenase: aldh6a1.

[Reaction sequence 11 (genes listed for only part of it)]
(1) Phosphoenolpyruvate => Oxaloacetate. Reaction R00345. No gene is listed for this step.
(2) Oxaloacetate <=> L-Aspartate. L-Aspartate + 2-Oxoglutarate <=> Oxaloacetate + L-Glutamate (R00355, EC 2.6.1.1). Catalysed by aspartate aminotransferase, cytoplasmic: 122543021, got1 (122561328); aspartate aminotransferase, mitochondrial: 122558594.
(3) L-Aspartate <=> Oxaloacetate. Reaction R00355 (122543021, got1, 122558594), as in step 2 of reaction sequence 11.
(4) Oxaloacetate <=> (S)-Malate. Reaction R00342 (122543869, 122553139, mdh2), as in step 10 of reaction sequence 7.
(5) (S)-Malate <=> Pyruvate. (S)-Malate + NAD+ <=> Pyruvate + CO2 + NADH + H+ (R00214, EC 1.1.1.38). Catalysed by malate dehydrogenase (oxaloacetate-decarboxylating): me2 (122564853).
(6) Pyruvate <=> L-Alanine. L-Alanine + 2-Oxoglutarate <=> Pyruvate + L-Glutamate (R00258, EC 2.6.1.2). Catalysed by alanine transaminase: 122550354, gpt2 (122558391).
(7) L-Alanine <=> Pyruvate. Reaction R00258 (122550354, gpt2), as in step 6 of reaction sequence 11.
(8) Pyruvate => Phosphoenolpyruvate. Reaction R00206. No gene is listed for this step.

[Further reactions]
* Crotonoyl-CoA <=> (S)-3-Hydroxybutanoyl-CoA. (S)-3-Hydroxybutanoyl-CoA <=> Crotonoyl-CoA + H2O (R03026, EC 4.2.1.17). Catalysed by enoyl-CoA hydratase: echs1.
* Acetoacetyl-CoA <=> Acetyl-CoA. 2 Acetyl-CoA <=> CoA + Acetoacetyl-CoA (R00238, EC 2.3.1.9). Catalysed by acetyl-CoA C-acetyltransferase: acat1 (122550709), acat2 (122552932).
* (2S)-Ethylmalonyl-CoA <=> (2R)-Ethylmalonyl-CoA (R09979, EC 5.1.99.1). Catalysed by methylmalonyl-CoA/ethylmalonyl-CoA epimerase: mcee.
* D-Glycerate => 2-Phospho-D-glycerate. D-Glycerate + ATP <=> 2-Phospho-D-glycerate + ADP (R08572, EC 2.7.1.165). Catalysed by glycerate 2-kinase: glyctk (122558847).
* Acetate => Acetyl-CoA. ATP + Acetate + CoA <=> AMP + Diphosphate + Acetyl-CoA (R00235, EC 6.2.1.1). Catalysed by acetyl-CoA synthetase: acss2l (122548876), acss1 (122553018), 122553388, acss2 (122560176).
* Glycerone => Glycerone phosphate. ATP + Glycerone <=> ADP + Glycerone phosphate (R01011, EC 2.7.1.29). Catalysed by triose/dihydroxyacetone kinase / FAD-AMP lyase (cyclizing): tkfc (122557916).
* (S)-Malate <=> Pyruvate + CO2. (S)-Malate + NADP+ <=> Pyruvate + CO2 + NADPH + H+ (R00216, EC 1.1.1.40). Catalysed by malate dehydrogenase (oxaloacetate-decarboxylating)(NADP+): me1 (122547230), 122550600.
* D-Ribose 5-phosphate <=> 5-Phospho-alpha-D-ribose 1-diphosphate. ATP + D-Ribose 5-phosphate <=> AMP + 5-Phospho-alpha-D-ribose 1-diphosphate (R01049, EC 2.7.6.1). Catalysed by ribose-phosphate pyrophosphokinase: 122547256, 122555490, prps1b (122557242).
* 2-Oxoglutarate <=> L-Glutamate. L-Glutamate + NADP+ + H2O <=> 2-Oxoglutarate + Ammonia + NADPH + H+ (R00248, EC 1.4.1.3). Catalysed by glutamate dehydrogenase (NAD(P)+): 122541765.
* Pyruvate => Acetyl-CoA. Pyruvate + CoA + NAD+ <=> Acetyl-CoA + CO2 + NADH + H+ (R00209, EC 1.2.1.104). Catalysed by pyruvate dehydrogenase E1 component subunit alpha: 122555000; pyruvate dehydrogenase E1 component subunit beta: pdhb (122559035); dihydrolipoyl dehydrogenase: dld; pyruvate dehydrogenase E2 component (dihydrolipoyllysine-residue acetyltransferase): dlat (122540657).
* Butanoyl-CoA => Crotonoyl-CoA. Butanoyl-CoA + FAD <=> FADH2 + Crotonoyl-CoA (R01175, EC 1.3.3.6, 1.3.8.1). Catalysed by acyl-CoA oxidase: acox3, acox1; butyryl-CoA dehydrogenase: acads.
* 2-Oxoglutarate => Succinyl-CoA. 2-Oxoglutarate + CoA + NAD+ <=> Succinyl-CoA + CO2 + NADH + H+ (R08549, EC 1.2.1.105). Catalysed by 2-oxoglutarate dehydrogenase E1 component: ogdhl, 122547926; dihydrolipoyl dehydrogenase: dld; 2-oxoglutarate dehydrogenase E2 component (dihydrolipoamide succinyltransferase): dlst.
* alpha-D-Glucose 6-phosphate <=> beta-D-Fructose 6-phosphate (R02740, EC 5.3.1.9). Catalysed by glucose-6-phosphate isomerase: gpib.
* L-Serine => Ammonia + Pyruvate. L-Serine <=> Pyruvate + Ammonia (R00220, EC 4.3.1.17, 4.3.1.19). Catalysed by threonine dehydratase: 122541770; L-serine/L-threonine ammonia-lyase: sdsl (122562717).
* Ammonia => Carbamoyl phosphate. 2 ATP + Ammonia + CO2 + H2O <=> 2 ADP + Orthophosphate + Carbamoyl phosphate (R00149, EC 6.3.4.16). Catalysed by carbamoyl-phosphate synthase (ammonia): cps1 (122551475).
* D-Gluconic acid => 6-Phospho-D-gluconate. ATP + D-Gluconic acid <=> ADP + 6-Phospho-D-gluconate (R01737, EC 2.7.1.12). Catalysed by gluconokinase: 122561256.
* Formaldehyde => Formate. S-Formylglutathione + H2O <=> Formate + Glutathione (R00527, EC 3.1.2.12). Catalysed by S-formylglutathione hydrolase: esd (122554935).
* Formaldehyde => Formate. S-(Hydroxymethyl)glutathione + NAD+ <=> S-Formylglutathione + NADH + H+ (R06983, EC 1.1.1.284). Catalysed by S-(hydroxymethyl)glutathione dehydrogenase / alcohol dehydrogenase: 122539510.
* D-Glucono-1,5-lactone => D-Gluconic acid. D-Glucono-1,5-lactone + H2O <=> D-Gluconic acid (R01519, EC 3.1.1.17). Catalysed by gluconolactonase: 122550899, 122550900.

The pathway described above: Carbon metabolism - Chiloscyllium plagiosum (whitespotted bambooshark)
KEGG pathway cpla01200
Class: Pathway map

[Modules complete in this genome]
* Serine biosynthesis, glycerate-3P => serine (M00020)
* Citrate cycle, first carbon oxidation, oxaloacetate => 2-oxoglutarate (M00010)
* Pentose phosphate pathway (Pentose phosphate cycle) (M00004)
* PRPP biosynthesis, ribose-5P => PRPP (M00005)
* Pentose phosphate pathway, oxidative phase, glucose-6P => ribulose-5P (M00006)
* Pentose phosphate pathway, non-oxidative phase, fructose-6P => ribose-5P (M00007)
* Propanoyl-CoA metabolism, propanoyl-CoA => succinyl-CoA (M00741)
* Glycine cleavage system (M00621)
* Pyruvate oxidation, pyruvate => acetyl-CoA (M00307)
